Citric acid cycle in Escherichia coli 96 0932
Subsystem of AGORA2 Escherichia coli 96 0932, a genome-scale metabolic model of Escherichia coli 96 0932, version 2.01. It holds 24 reactions and 37 genes.

- Citrate <-> cis-Aconitate + Water in the cytosol. aconitase (half-reaction A, Citrate hydro-lyase) (EC 4.2.1.3), encoded by EC960932_RS22850 or (EC960932_RS15690 and EC960932_RS15690).
- cis-Aconitate + Water <-> Isocitrate in the cytosol. aconitase (half-reaction B, Isocitrate hydro-lyase) (EC 4.2.1.3), encoded by EC960932_RS22850 or (EC960932_RS15690 and EC960932_RS15690).
- Isocitrate + Nicotinamide adenine dinucleotide -> 2-Oxoglutarate + Carbon dioxide + Nicotinamide adenine dinucleotide - reduced in the cytosol. isocitrate dehydrogenase NAD irreversible, no gene assigned.
- 2-Oxoglutarate + proton + Thiamine diphosphate -> 3-Carboxy-1-hydroxypropyl-ThPP + Carbon dioxide in the cytosol. 2-oxoglutarate dehydrogenase (EC 1.2.4.2), encoded by 1005413.3.1051_11.peg or 1005413.3.1052_12.peg or 1005413.3.341_13.peg.
- 3-Carboxy-1-hydroxypropyl-ThPP + lipoamide <-> S-Succinyldihydrolipoamide + Thiamine diphosphate in the cytosol. 3-Carboxy-1-hydroxypropyl-ThPP:lipoamide (EC 1.2.4.2), encoded by 1005413.3.1051_11.peg or 1005413.3.1052_12.peg or 1005413.3.341_13.peg.
- Isocitrate + Nicotinamide adenine dinucleotide phosphate -> 2-Oxoglutarate + Carbon dioxide + Nicotinamide adenine dinucleotide phosphate - reduced in the cytosol. Isocitrate Dehydrogenase (NADP) (EC 1.1.1.42), encoded by 1005413.3.1647_7.peg or 1005413.3.1699_7.peg.
- Isocitrate -> glyoxylate + Succinate in the cytosol. Isocitrate lyase (EC 4.1.3.1), encoded by 1005413.3.4970_41.peg.
- Flavin adenine dinucleotide oxidized + Succinate -> Flavin adenine dinucleotide reduced + Fumarate in the cytosol. succinate dehydrogenase, no gene assigned.
- Fumarate + Menaquinol 8 -> Menaquinone 8 + Succinate in the cytosol. fumarate reductase (EC 1.3.99.1), encoded by 1005413.3.5146_26.peg or 1005413.3.5147_24.peg.
- Menaquinone 8 + Succinate -> Fumarate + Menaquinol 8 in the cytosol. succinate dehydrogenase (irreversible) (menaquinone8), encoded by 1005413.3.1046_29.peg or 1005413.3.1047_33.peg.
- 2-Demethylmenaquinol 8 + Fumarate -> 2-Demethylmenaquinone 8 + Succinate in the cytosol. fumarate reductase (EC 1.3.99.1), encoded by 1005413.3.5146_26.peg or 1005413.3.5147_24.peg.
- Ubiquinone-8 + Succinate -> Fumarate + Ubiquinol-8 in the cytosol. succinate dehydrogenase (irreversible) (EC 1.3.5.2), encoded by 1005413.3.1046_29.peg or 1005413.3.1047_33.peg.
- Fumarate + Ubiquinol-8 -> Ubiquinone-8 + Succinate in the cytosol. fumarate reductase (EC 1.3.99.1), no gene assigned.
- ATP + Coenzyme A + Succinate <-> ADP + hydrogenphosphate + Succinyl-CoA in the cytosol. succinyl-CoA synthetase (ADP-forming) (EC 6.2.1.5), encoded by 1005413.3.1053_21.peg or 1005413.3.1054_20.peg.
- dihydrolipoamide + Succinyl-CoA -> S-Succinyldihydrolipoamide + Coenzyme A in the cytosol. succinyl-CoA:enzyme N6-(dihydrolipoyl)lysine S-succinyltransferase, irreversible, encoded by 1005413.3.1051_11.peg or 1005413.3.1052_12.peg or 1005413.3.341_13.peg.
- Fumarate + Water <-> L-malate in the cytosol. Fumarase (EC 4.2.1.2), encoded by 1005413.3.1058_37.peg or 1005413.3.2214_36.peg or 1005413.3.2215_34.peg or 1005413.3.5113_35.peg or 1005413.3.5131_36.peg.
- Flavin adenine dinucleotide oxidized + L-malate -> Flavin adenine dinucleotide reduced + Oxaloacetate in the cytosol. (S)-Malate:FAD oxidoreductase, irreversible, encoded by WP_000758066.1 or EC960932_RS10270.
- L-malate + Nicotinamide adenine dinucleotide <-> proton + Nicotinamide adenine dinucleotide - reduced + Oxaloacetate in the cytosol. Malate Dehydrogenase (EC 1.1.1.299, 1.1.1.37), encoded by 1005413.3.4096_38.peg.
- ITP(3-) + Oxaloacetate -> Carbon dioxide + IDP(3-) + Phosphoenolpyruvate in the cytosol. ITP oxaloacetate carboxy lyase adding ITP phosphoenolpyruvate forming, irreversible, encoded by EC960932_RS03430.
- Citrate + Coenzyme A + proton <-> Acetyl-CoA + Water + Oxaloacetate in the cytosol. Oxaloacetate synthase, reversible (EC 2.3.3.1, 2.3.3.3, 4.1.3.7), encoded by 1005413.3.1045.peg.
- ATP + Oxaloacetate -> ADP + Carbon dioxide + Phosphoenolpyruvate in the cytosol. phosphoenolpyruvate carboxykinase (EC 4.1.1.49), encoded by EC960932_RS04765.
- L-malate + Nicotinamide adenine dinucleotide -> Carbon dioxide + Nicotinamide adenine dinucleotide - reduced + Pyruvate in the cytosol. malic enzyme (NAD) (EC 1.1.1.38), encoded by WP_000433455.1 or EC960932_RS14920.
- Citrate -> Acetate + Oxaloacetate in the cytosol. Citrate Lyase (EC 4.1.3.6), encoded by EC960932_RS20120 or EC960932_RS20125 or EC960932_RS20115.
- Flavin adenine dinucleotide reduced + Ubiquinone-8 <-> Flavin adenine dinucleotide oxidized + Ubiquinol-8 in the cytosol. succinate dehyrdogenase (EC 1.3.99.1), encoded by ((EC960932_RS00615 or WP_000775540.1 or EC960932_RS19640) and (EC960932_RS00620 or EC960932_RS19635)) or EC960932_RS0125005 or EC960932_RS19645.